Cardiolipin Biosynthesis CL(18:2(9Z,12Z)/14:0/20:5(5Z,8Z,11Z,14Z,17Z)/20:2(11Z,14Z)) (SMP0656579)

Organism: Rattus norvegicus
Category: Metabolite Pathway / Metabolic
Propagated by homology from SMP02

Summary
Cardiolipin (CL) is an important component of the inner mitochondrial membrane where it constitutes about 20% of the total lipid composition. It is essential for the optimal function of numerous enzymes that are involved in mitochondrial energy metabolism (Wikipedia). Cardiolipin biosynthesis occurs mainly in the mitochondria, but there also exists an alternative synthesis route for CDP-diacylglycerol that takes place in the endoplasmic reticulum. This second route may supplement this pathway. All membrane-localized enzymes are coloured dark green in the image. First, dihydroxyacetone phosphate (or glycerone phosphate) from glycolysis is used by the cytosolic enzyme glycerol-3-phosphate dehydrogenase [NAD(+)] to synthesize sn-glycerol 3-phosphate. Second, the mitochondrial outer membrane enzyme glycerol-3-phosphate acyltransferase esterifies an acyl-group to the sn-1 position of sn-glycerol 3-phosphate to form 1-acyl-sn-glycerol 3-phosphate (lysophosphatidic acid or LPA). Third, the enzyme 1-acyl-sn-glycerol-3-phosphate acyltransferase converts LPA into phosphatidic acid (PA or 1,2-diacyl-sn-glycerol 3-phosphate) by esterifying an acyl-group to the sn-2 position of the glycerol backbone. PA is then transferred to the inner mitochondrial membrane to continue cardiolipin synthesis. Fourth, magnesium-dependent phosphatidate cytidylyltransferase catalyzes the conversion of PA into CDP-diacylglycerol. Fifth, CDP-diacylglycerol--glycerol-3-phosphate 3-phosphatidyltransferase synthesizes phosphatidylglycerophosphate (PGP). Sixth, phosphatidylglycerophosphatase and protein-tyrosine phosphatase dephosphorylates PGP to form phosphatidylglycerol (PG). Last, cardiolipin synthase catalyzes the synthesis of cardiolipin by transferring a phosphatidyl group from a second CDP-diacylglycerol to PG. It requires a divalent metal cation cofactor.

References
PMID 15057822, PMID 22673903, PMID 15489334, PMID 15632090